iIT341_mseed (MGXlab/DNNGIOR): Transport, extracellular
Organism: Helicobacter pylori 26695
17 reactions and 9 genes.
The model file names no subsystems; reactions are grouped by the subsystem or pathway that their identifiers have in BiGG, VMH, KEGG or MetaCyc, so a group may be only a fragment of its pathway.

1. L alanine reversible transport via proton symport (rxn05496)
   L-Alanine [extracellular space] + H+ [extracellular space] → L-Alanine [cytosol] + H+ [cytosol]
   Genes: HP0942

2. Alanine-Sodium symporter (rxn08102)
   L-Alanine [extracellular space] + Sodium [extracellular space] → L-Alanine [cytosol] + Sodium [cytosol]
   Genes: HP0942

3. Acetaldehyde reversible transport (ACALDt)
   Acetaldehyde [extracellular space] ⇌ Acetaldehyde [cytosol]

4. Adenine transport in via proton symport (rxn08064)
   Adenine [extracellular space] + H+ [extracellular space] → Adenine [cytosol] + H+ [cytosol]

5. formate transport via diffusion (rxn09682)
   Formate [extracellular space] ⇌ Formate [cytosol]

6. ethanol reversible transport via proton symport (rxn10146)
   Ethanol [extracellular space] + H+ [extracellular space] ⇌ Ethanol [cytosol] + H+ [cytosol]

7. Guanosine transport in via proton symport (rxn09747)
   Guanosine [extracellular space] + H+ [extracellular space] → Guanosine [cytosol] + H+ [cytosol]

8. L-lactate reversible transport via proton symport (rxn05602)
   H+ [extracellular space] + L-Lactate [extracellular space] ⇌ H+ [cytosol] + L-Lactate [cytosol]
   Genes: HP0141 and HP0140

9. Guanine transport (rxn09746)
   Guanine [extracellular space] ⇌ Guanine [cytosol]

10. Sodium proton antiporter  HNA is 11 (rxn08984)
   H+ [extracellular space] + Sodium [cytosol] ⇌ H+ [cytosol] + Sodium [extracellular space]
   Genes: nhaA [HP1552] or HP1183

11. Ammonia reversible transport (rxn09736)
   Ammonium [extracellular space] ⇌ Ammonium [cytosol]

12. NO transport (diffusion) (NOt)
   Nitric oxide [extracellular space] ⇌ Nitric oxide [cytosol]

13. O2 transport  diffusion (O2t)
   O2 [extracellular space] ⇌ O2 [cytosol]

14. Orntithine reversible transport in via proton symport (rxn05628)
   H+ [extracellular space] + Ornithine [extracellular space] ⇌ H+ [cytosol] + Ornithine [cytosol]
   Genes: HP1017

15. L proline reversible transport via proton symport (rxn05638)
   H+ [extracellular space] + L-Proline [extracellular space] ⇌ H+ [cytosol] + L-Proline [cytosol]
   Genes: HP0936

16. Na+/Proline-L symporter (rxn05221)
   Sodium [extracellular space] + L-Proline [extracellular space] ⇌ Sodium [cytosol] + L-Proline [cytosol]
   Genes: HP0055

17. Uridine transport in via proton symport (rxn05199)
   H+ [extracellular space] + Uridine [extracellular space] → H+ [cytosol] + Uridine [cytosol]
   Genes: HP1180

Genes: HP0942, HP0141, HP0140, nhaA, HP1183, HP1017, HP0936, HP0055, HP1180